MAG4 (Sahak212/metabolic_models): stearate biosynthesis III (fungi)
Organism: an organism or community that the file does not name
42 reactions and 11 genes.

reaction | equation | compartment | EC | gene rule | PMID
rxn00943_c0: Palmitoyl-CoA hydrolase | H2O + Palmitoyl-CoA -> H+ + CoA + Palmitate | cytosol | 3.1.2.2 | - | -
rxn05322_c0: Butyryl-[acyl-carrier protein]:malonyl-CoA C-acyltransferase(decarboxylating, oxoacyl- and enoyl-reducing) | H+ + NADH + But-2-enoyl-[acyl-carrier protein] -> NAD + Butyryl-ACP | cytosol | 2.3.1.85, 2.3.1.86 | contig_1_38760_37165 or contig_2_708252_709670 or contig_2_866264_867715 or contig_3_343705_345117 or contig_4_751444_749849 or contig_4_18265_17351 | -
rxn05346_c0: butyryl-[acyl-carrier protein]:malonyl-[acyl-carrier-protein] C-acyltransferase (decarboxylating) | H+ + Butyryl-ACP + Malonyl-acyl-carrierprotein- -> CO2 + 3-Oxohexanoyl-[acp] + ACP | cytosol | 2.3.1.85, 2.3.1.86 | contig_1_38760_37165 or contig_2_708252_709670 or contig_2_866264_867715 or contig_3_343705_345117 or contig_4_751444_749849 or contig_4_15291_14071 or contig_4_19267_18299 | -
rxn05337_c0: (3R)-3-Hydroxyhexanoyl-[acyl-carrier-protein]:NADP+ oxidoreductase | NADP + D-3-Hydroxyhexanoyl-[acp] <-> H+ + NADPH + 3-Oxohexanoyl-[acp] | cytosol | 2.3.1.85, 2.3.1.86 | contig_1_38760_37165 or contig_2_708252_709670 or contig_2_866264_867715 or contig_3_343705_345117 or contig_4_751444_749849 or contig_4_16378_15635 | -
rxn05349_c0: acetyl-CoA:[acyl-carrier-protein] S-acetyltransferase | Acetyl-CoA + ACP <-> CoA + Acetyl-ACP | cytosol | 2.3.1.85, 2.3.1.86 | contig_1_38760_37165 or contig_2_708252_709670 or contig_2_866264_867715 or contig_3_343705_345117 or contig_4_19267_18299 or contig_4_751444_749849 | -
rxn05347_c0: Acyl-[acyl-carrier-protein]:malonyl-[acyl-carrier-protein] C-acyltransferase (decarboxylating) | H+ + Malonyl-acyl-carrierprotein- + Acetyl-ACP -> CO2 + Acetoacetyl-ACP + ACP | cytosol | 2.3.1.85, 2.3.1.86 | contig_1_38760_37165 or contig_2_708252_709670 or contig_2_866264_867715 or contig_3_343705_345117 or contig_4_751444_749849 or contig_4_15291_14071 or contig_4_19267_18299 | -
rxn05339_c0: (3R)-3-Hydroxybutanoyl-[acyl-carrier protein]:NADP+ oxidoreductase | NADP + (R)-3-Hydroxybutanoyl-[acyl-carrier protein] <-> H+ + NADPH + Acetoacetyl-ACP | cytosol | 2.3.1.85, 2.3.1.86 | contig_1_38760_37165 or contig_2_708252_709670 or contig_2_866264_867715 or contig_3_343705_345117 or contig_4_751444_749849 or contig_4_16378_15635 | -
rxn05465_c0: Malonyl-CoA:[acyl-carrier-protein] S-malonyltransferase | Malonyl-CoA + ACP -> CoA + Malonyl-acyl-carrierprotein- | cytosol | 2.3.1.85, 2.3.1.86 | contig_1_38760_37165 or contig_2_708252_709670 or contig_2_866264_867715 or contig_3_343705_345117 or contig_4_751444_749849 or contig_4_17315_16395 | -
rxn05343_c0: Octanoyl-[acyl-carrier protein]:malonyl-[acyl-carrier-protein] C-acyltransferase (decarboxylating) | H+ + Octanoyl-ACP + Malonyl-acyl-carrierprotein- -> CO2 + 3-oxodecanoyl-acp + ACP | cytosol | 2.3.1.85, 2.3.1.86 | contig_1_38760_37165 or contig_2_708252_709670 or contig_2_866264_867715 or contig_3_343705_345117 or contig_4_751444_749849 or contig_4_15291_14071 or contig_4_19267_18299 | -
rxn05338_c0: (3R)-3-Hydroxydecanoyl-[acyl-carrier-protein]:NADP+ oxidoreductase | H+ + NADPH + 3-oxodecanoyl-acp -> NADP + (R)-3-Hydroxydecanoyl-[acyl-carrier protein] | cytosol | 2.3.1.85, 2.3.1.86 | contig_1_38760_37165 or contig_2_708252_709670 or contig_2_866264_867715 or contig_3_343705_345117 or contig_4_751444_749849 or contig_4_16378_15635 | -
rxn05333_c0: (3R)-3-Hydroxybutanoyl-[acyl-carrier-protein] hydro-lyase | (R)-3-Hydroxydecanoyl-[acyl-carrier protein] <-> H2O + (2E)-Decenoyl-[acp] | cytosol | 2.3.1.85, 2.3.1.86 | contig_1_38760_37165 or contig_2_708252_709670 or contig_2_866264_867715 or contig_3_343705_345117 or contig_4_751444_749849 or contig_4_1415080_1414658 | -
rxn05327_c0: Decanoyl-[acyl-carrier protein]:malonyl-CoA C-acyltransferase(decarboxylating, oxoacyl- and enoyl-reducing) | H+ + NADH + (2E)-Decenoyl-[acp] -> NAD + Decanoyl-ACP | cytosol | 2.3.1.85, 2.3.1.86 | contig_1_38760_37165 or contig_2_708252_709670 or contig_2_866264_867715 or contig_3_343705_345117 or contig_4_751444_749849 or contig_4_18265_17351 | -
rxn05348_c0: Decanoyl-[acyl-carrier protein]:malonyl-[acyl-carrier-protein] C-acyltransferase (decarboxylating) | H+ + Decanoyl-ACP + Malonyl-acyl-carrierprotein- -> CO2 + 3-oxododecanoyl-acp + ACP | cytosol | 2.3.1.85, 2.3.1.86 | contig_1_38760_37165 or contig_2_708252_709670 or contig_2_866264_867715 or contig_3_343705_345117 or contig_4_751444_749849 or contig_4_15291_14071 or contig_4_19267_18299 | -
rxn05340_c0: (3R)-3-Hydroxydodecanoyl-[acyl-carrier-protein]:NADP+ oxidoreductase | NADP + D-3-Hydroxydodecanoyl-[acp] <-> H+ + NADPH + 3-oxododecanoyl-acp | cytosol | 2.3.1.85, 2.3.1.86 | contig_1_38760_37165 or contig_2_708252_709670 or contig_2_866264_867715 or contig_3_343705_345117 or contig_4_751444_749849 or contig_4_16378_15635 | -
rxn05344_c0: Tetradecanoyl-[acyl-carrier protein]:malonyl-[acyl-carrier-protein] C-acyltransferase (decarboxylating) | H+ + Myristoyl-ACP + Malonyl-acyl-carrierprotein- -> CO2 + 3-oxohexadecanoyl-acp + ACP | cytosol | 2.3.1.85, 2.3.1.86 | contig_1_38760_37165 or contig_2_708252_709670 or contig_2_866264_867715 or contig_3_343705_345117 or contig_4_751444_749849 or contig_4_15291_14071 or contig_4_19267_18299 | -
rxn05336_c0: (3R)-3-Hydroxypalmitoyl-[acyl-carrier-protein]:NADP+ oxidoreductase | NADP + R-3-hydroxypalmitoyl-acyl-carrierprotein- <-> H+ + NADPH + 3-oxohexadecanoyl-acp | cytosol | 2.3.1.85, 2.3.1.86 | contig_1_38760_37165 or contig_2_708252_709670 or contig_2_866264_867715 or contig_3_343705_345117 or contig_4_751444_749849 or contig_4_16378_15635 | -
rxn05345_c0: dodecanoyl-[acyl-carrier-protein]:malonyl-[acyl-carrier-protein] C-acyltransferase (decarboxylating) | H+ + Dodecanoyl-ACP + Malonyl-acyl-carrierprotein- -> CO2 + 3-oxotetradecanoyl-acp + ACP | cytosol | 2.3.1.85, 2.3.1.86 | contig_1_38760_37165 or contig_2_708252_709670 or contig_2_866264_867715 or contig_3_343705_345117 or contig_4_751444_749849 or contig_4_15291_14071 or contig_4_19267_18299 | -
rxn05342_c0: (3R)-3-Hydroxytetradecanoyl-[acyl-carrier-protein]:NADP+ oxidoreductase | NADP + HMA <-> H+ + NADPH + 3-oxotetradecanoyl-acp | cytosol | 2.3.1.85, 2.3.1.86 | contig_1_38760_37165 or contig_2_708252_709670 or contig_2_866264_867715 or contig_3_343705_345117 or contig_4_751444_749849 or contig_4_16378_15635 | -
rxn05350_c0: hexanoyl-[acyl-carrier protein]:malonyl-[acyl-carrier-protein] C-acyltransferase (decarboxylating) | H+ + Hexanoyl-ACP + Malonyl-acyl-carrierprotein- -> CO2 + 3-oxooctanoyl-acp + ACP | cytosol | 2.3.1.85, 2.3.1.86 | contig_1_38760_37165 or contig_2_708252_709670 or contig_2_866264_867715 or contig_3_343705_345117 or contig_4_751444_749849 or contig_4_15291_14071 or contig_4_19267_18299 | -
rxn05341_c0: (3R)-3-Hydroxyoctanoyl-[acyl-carrier-protein]:NADP+ oxidoreductase | NADP + (R)-3-Hydroxyoctanoyl-[acyl-carrier protein] <-> H+ + NADPH + 3-oxooctanoyl-acp | cytosol | 2.3.1.85, 2.3.1.86 | contig_1_38760_37165 or contig_2_708252_709670 or contig_2_866264_867715 or contig_3_343705_345117 or contig_4_751444_749849 or contig_4_16378_15635 | -
rxn05324_c0: Dodecanoyl-[acyl-carrier protein]:malonyl-CoA C-acyltransferase(decarboxylating, oxoacyl- and enoyl-reducing) | H+ + NADH + (2E)-Dodecenoyl-[acp] -> NAD + Dodecanoyl-ACP | cytosol | 2.3.1.85, 2.3.1.86 | contig_1_38760_37165 or contig_2_708252_709670 or contig_2_866264_867715 or contig_3_343705_345117 or contig_4_751444_749849 or contig_4_18265_17351 | -
rxn05330_c0: (3R)-3-Hydroxybutanoyl-[acyl-carrier-protein] hydro-lyase | D-3-Hydroxyhexanoyl-[acp] <-> H2O + (2E)-Hexenoyl-[acp] | cytosol | 2.3.1.85, 2.3.1.86 | contig_1_38760_37165 or contig_2_708252_709670 or contig_2_866264_867715 or contig_3_343705_345117 or contig_4_751444_749849 or contig_4_1415080_1414658 | -
rxn05326_c0: Hexanoyl-[acyl-carrier protein]:malonyl-CoA C-acyltransferase(decarboxylating, oxoacyl- and enoyl-reducing) | H+ + NADH + (2E)-Hexenoyl-[acp] -> NAD + Hexanoyl-ACP | cytosol | 2.3.1.85, 2.3.1.86 | contig_1_38760_37165 or contig_2_708252_709670 or contig_2_866264_867715 or contig_3_343705_345117 or contig_4_751444_749849 or contig_4_18265_17351 | -
rxn05332_c0: (3R)-3-Hydroxypalmitoyl-[acyl-carrier-protein] hydro-lyase | R-3-hydroxypalmitoyl-acyl-carrierprotein- <-> H2O + (2E)-Hexadecenoyl-[acp] | cytosol | 2.3.1.85, 2.3.1.86 | contig_1_38760_37165 or contig_2_708252_709670 or contig_2_866264_867715 or contig_3_343705_345117 or contig_4_751444_749849 or contig_4_1415080_1414658 | -
rxn05328_c0: Hexadecanoyl-[acyl-carrier protein]:malonyl-CoA C-acyltransferase(decarboxylating, oxoacyl- and enoyl-reducing) | H+ + NADH + (2E)-Hexadecenoyl-[acp] -> NAD + hexadecanoyl-acp | cytosol | 2.3.1.85, 2.3.1.86 | contig_1_38760_37165 or contig_2_708252_709670 or contig_2_866264_867715 or contig_3_343705_345117 or contig_4_751444_749849 or contig_4_18265_17351 | -
rxn05334_c0: (3R)-3-Hydroxybutanoyl-[acyl-carrier-protein] hydro-lyase | (R)-3-Hydroxyoctanoyl-[acyl-carrier protein] -> H2O + (2E)-Octenoyl-[acp] | cytosol | 2.3.1.85, 2.3.1.86 | contig_1_38760_37165 or contig_2_708252_709670 or contig_2_866264_867715 or contig_3_343705_345117 or contig_4_751444_749849 or contig_4_1415080_1414658 | -
rxn05325_c0: Octanoyl-[acyl-carrier protein]:malonyl-CoA C-acyltransferase(decarboxylating, oxoacyl- and enoyl-reducing) | H+ + NADH + (2E)-Octenoyl-[acp] -> NAD + Octanoyl-ACP | cytosol | 2.3.1.85, 2.3.1.86 | contig_1_38760_37165 or contig_2_708252_709670 or contig_2_866264_867715 or contig_3_343705_345117 or contig_4_751444_749849 or contig_4_18265_17351 | -
rxn05335_c0: (3R)-3-Hydroxypalmitoyl-[acyl-carrier-protein] hydro-lyase | HMA <-> H2O + (2E)-Tetradecenoyl-[acp] | cytosol | 2.3.1.85, 2.3.1.86 | contig_1_38760_37165 or contig_2_708252_709670 or contig_2_866264_867715 or contig_3_343705_345117 or contig_4_751444_749849 or contig_4_1415080_1414658 | -
rxn05323_c0: Tetradecanoyl-[acyl-carrier protein]:malonyl-CoA C-acyltransferase(decarboxylating, oxoacyl- and enoyl-reducing) | H+ + NADH + (2E)-Tetradecenoyl-[acp] -> NAD + Myristoyl-ACP | cytosol | 2.3.1.85, 2.3.1.86 | contig_1_38760_37165 or contig_2_708252_709670 or contig_2_866264_867715 or contig_3_343705_345117 or contig_4_751444_749849 or contig_4_18265_17351 | -
rxn08439_c0: decanoyl-CoA hydrolase | H2O + Decanoyl-CoA -> H+ + CoA + Decanoate | cytosol | 3.1.2.2 | - | -
rxn08440_c0: lauroyl-CoA hydrolase | H2O + Lauroyl-CoA -> H+ + CoA + ddca | cytosol | 3.1.2.2 | - | -
rxn08441_c0: myristoyl-CoA hydrolase | H2O + Myristoyl-CoA -> H+ + CoA + Myristic acid | cytosol | 3.1.2.2 | - | -
rxn08444_c0: Stearoyl-CoA hydrolase | H2O + strcoa -> H+ + CoA + ocdca | cytosol | 3.1.2.2 | - | -
rxn11710_c0: Icosanoyl-CoA hydrolase | H2O + Icosanoyl-CoA -> 2 H+ + CoA + Arachidic acid | cytosol | 3.1.2.2 | - | -
rxn11711_c0: Oleoyl-CoA hydrolase | H2O + Oleoyl-CoA -> H+ + CoA + Oleate | cytosol | 3.1.2.2 | - | -
rxn11712_c0: Linoleoyl-CoA hydrolase | H2O + Linoleoyl-CoA -> 2 H+ + CoA + Linoleate | cytosol | 3.1.2.2 | - | -
rxn11713_c0: rxn11713 | H2O + alpha-Linolenoyl-CoA -> 2 H+ + CoA + Linolenate | cytosol | 3.1.2.2 | - | -
rxn11714_c0: rxn11714 | H2O + (5Z,8Z,11Z,14Z,17Z)-Icosapentaenoyl-CoA -> 2 H+ + CoA + Eicosapentaenoic acid | cytosol | 3.1.2.2 | - | -
rxn11715_c0: rxn11715 | H2O + (4Z,7Z,10Z,13Z,16Z,19Z)-Docosahexaenoyl-CoA -> 2 H+ + CoA + Docosahexaenoic acid | cytosol | 3.1.2.2 | - | -
rxn11716_c0: rxn11716 | H2O + gamma-Linolenoyl-CoA -> 2 H+ + CoA + Gamolenic acid | cytosol | 3.1.2.2 | - | -
rxn11717_c0: rxn11717 | H2O + 8,11,14-Icosatrienoyl-CoA -> 2 H+ + CoA + 8,11,14-Icosatrienoate | cytosol | 3.1.2.2 | - | -
rxn11718_c0: rxn11718 | H2O + Arachidonyl-CoA -> 2 H+ + CoA + Arachidonate | cytosol | 3.1.2.2 | - | -

Genes: contig_1_38760_37165, contig_2_708252_709670, contig_2_866264_867715, contig_3_343705_345117, contig_4_751444_749849, contig_4_18265_17351, contig_4_1415080_1414658, contig_4_16378_15635, contig_4_15291_14071, contig_4_19267_18299, contig_4_17315_16395